Bl_obeum_A2162 (cumbof/muODE): ansatrienin biosynthesis
Organism: an organism or community that the file does not name
6 reactions and 2 genes.

1. alanine racemase, EC 5.1.1.10, 5.1.1.1
   L-Alanine <-> D-Alanine  (cytosol)
   Genes: NZ_DS483518_1_344 or NZ_DS483518_1_347

2. glutamine racemase, EC 5.1.1.10, 5.1.1.1
   L-Glutamine <-> D-Glutamine  (cytosol)
   Genes: NZ_DS483518_1_344 or NZ_DS483518_1_347

3. serine racemase, EC 5.1.1.10, 5.1.1.1
   L-Serine <-> D-Serine  (cytosol)
   Genes: NZ_DS483518_1_344 or NZ_DS483518_1_347

4. ornithine racemase, EC 5.1.1.10, 5.1.1.1
   Ornithine <-> D-Ornithine  (cytosol)
   Genes: NZ_DS483518_1_344 or NZ_DS483518_1_347

5. 2-Amino-3-mercaptopropionic acid racemase, EC 5.1.1.10, 5.1.1.1
   L-Cysteine <-> D-Cysteine  (cytosol)
   Genes: NZ_DS483518_1_344 or NZ_DS483518_1_347

6. amino-acid racemase, EC 5.1.1.10, 5.1.1.1
   L-Amino acid <-> D-Amino acid  (cytosol)
   Genes: NZ_DS483518_1_344 or NZ_DS483518_1_347